One subsystem of AGORA 1.03 Providencia alcalifaciens DSM 30120, a genome-scale metabolic model of Providencia alcalifaciens DSM 30120: 19 reactions and 18 genes.

reaction | equation | compartment | EC | gene rule | PMID
L-aspartate oxidase | L-aspartate(1-) + H2O + O2 -> Hydrogen peroxide + Ammonium + Oxaloacetate | cytosol | 1.4.3.16, 1.4.3.2 | 520999.6.peg.1565 | -
L-aspartate oxidase | L-aspartate(1-) + O2 -> Hydrogen peroxide + H+ + Iminoaspartate | cytosol | 1.4.3.16 | 520999.6.peg.1565 | -
quinolinate synthase | Dihydroxyacetone phosphate + Iminoaspartate -> 2 H2O + phosphate + quinolinate(2-) | cytosol | 2.5.1.72 | 520999.6.peg.3003 | -
Nicotinate-Nucleotide Diphosphorylase (Carboxylating) | 2 H+ + 5-Phospho-alpha-D-ribose 1-diphosphate + quinolinate(2-) -> CO2 + Nicotinate D-ribonucleotide + Diphosphate | cytosol | 2.4.2.19 | 520999.6.peg.3552 | -
Nicotinate-Nucleotide Adenylyltransferase | ATP + H+ + Nicotinate D-ribonucleotide -> Deamino-NAD+ + Diphosphate | cytosol | 2.7.7.1, 2.7.7.18 | 520999.6.peg.3705 | -
NAD synthase (nh3) | ATP + Deamino-NAD+ + Ammonium -> AMP + H+ + NAD+ + Diphosphate | cytosol | 6.3.1.5, 6.3.5.1 | 520999.6.peg.1536 | -
NAD Synthase (Glutamine-Hydrolysing) | ATP + Deamino-NAD+ + L-glutamine + H2O -> AMP + L-glutamate(1-) + H+ + NAD+ + Diphosphate | cytosol | 6.3.5.1 | 520999.6.peg.1536 | -
Nicotinate D-Ribonucleotide Phosphohydrolase | H2O + Nicotinate D-ribonucleotide -> Nicotinate D-ribonucleoside + phosphate | cytosol | 3.1.3.-, 3.1.3.5 | 520999.6.peg.2123 or 520999.6.peg.3593 | -
L-aspartate oxidase | L-aspartate(1-) + FMN -> Reduced FMN + H+ + Iminoaspartate | cytosol | - | 520999.6.peg.1565 | -
NAD Kinase | ATP + NAD+ -> ADP + H+ + NADP+ | cytosol | 2.7.1.23 | 520999.6.peg.1575 | -
NAD kinase (dTTP) | dTTP + NAD+ -> dTDP + H+ + NADP+ | cytosol | 2.7.1.23 | 520999.6.peg.1575 | -
nicotinamide-nucleotide adenylyltransferase | ATP + H+ + NMN -> NAD+ + Diphosphate | cytosol | 2.7.7.1, 2.7.7.18 | 520999.6.peg.128 | -
NMN phosphatase | ADP + H+ + NMN -> ATP + N-Ribosylnicotinamide | cytosol | - | 520999.6.peg.128 | -
Purine-Nucleoside Phosphorylase | phosphate + N-Ribosylnicotinamide <-> H+ + Nicotinamide + alpha-D-Ribose 1-phosphate | cytosol | 2.4.2, 2.4.2.1 | 520999.6.peg.115 or 520999.6.peg.3372 | -
nicotinamidase | H2O + Nicotinamide -> Nicotinate + Ammonium | cytosol | 3.5.1.19 | 520999.6.peg.1638 | -
NAPRTase | H+ + Nicotinate + 5-Phospho-alpha-D-ribose 1-diphosphate -> Nicotinate D-ribonucleotide + Diphosphate | cytosol | 2.4.2.11 | 520999.6.peg.779 | -
Nucleotide Phosphatase | H+ + Nicotinate + alpha-D-Ribose 1-phosphate -> Nicotinate D-ribonucleoside + phosphate | cytosol | 2.4.2.1 | 520999.6.peg.3577 and 520999.6.peg.3581 | -
NAD(P) transhydrogenase (B-specific) | NAD+ + NADPH <-> NADH + NADP+ | cytosol | - | (520999.6.peg.2703 and 520999.6.peg.2704) or 520999.6.peg.3275 | -
NAD(P) transhydrogenase | 2 H+ [extracellular space] + NADH [cytosol] + NADP+ [cytosol] -> 2 H+ [cytosol] + NAD+ [cytosol] + NADPH [cytosol] | several | 1.6.1.1 | (520999.6.peg.2703 and 520999.6.peg.2704) or 520999.6.peg.3275 | -

Genes: 520999.6.peg.1565, 520999.6.peg.1575, 520999.6.peg.1536, 520999.6.peg.779, 520999.6.peg.128, 520999.6.peg.1638, 520999.6.peg.3705, 520999.6.peg.3552, 520999.6.peg.3577, 520999.6.peg.3581, 520999.6.peg.2123, 520999.6.peg.3593, 520999.6.peg.115, 520999.6.peg.3372, 520999.6.peg.3003, 520999.6.peg.2703, 520999.6.peg.2704, 520999.6.peg.3275

Subsystem: NAD metabolism